AGORA2 Salmonella enterica subsp enterica serovar Newport str CVM 19443: Nucleotide salvage pathway
Organism: Salmonella enterica subsp enterica serovar Newport str CVM 19443
4 reactions and 6 genes.

1. Adenine Phosphoribosyltransferase, EC 2.4.2.7, 2.4.2.8
   Adenine + 5-Phospho-alpha-D-ribose 1-diphosphate => AMP + Diphosphate  (cytosol)
   Genes: SEEN443_RS31420 or WP_000127351.1

2. Guanine Phosphoribosyltransferase, EC 2.4.2.22, 2.4.2.7, 2.4.2.8
   Guanine + 5-Phospho-alpha-D-ribose 1-diphosphate => GMP + Diphosphate  (cytosol)
   Genes: SEEN443_RS27695 or SEEN443_RS38740

3. Hypoxanthine Phosphoribosyltransferase (Hypoxanthine), EC 2.4.2.8
   Hypoxanthine + 5-Phospho-alpha-D-ribose 1-diphosphate => IMP + Diphosphate  (cytosol)
   Genes: SEEN443_RS27695

4. uracil phosphoribosyltransferase, EC 2.4.2.9
   5-Phospho-alpha-D-ribose 1-diphosphate + uracil => Diphosphate + UMP  (cytosol)
   Genes: unknown gene and (WP_000706208.1 or SEEN443_RS42465)